One subsystem of pairedModel_Abiotrophia_defectiva_ATCC_49176_Acidaminococcus_fermentans_DSM_20731 (dwelkie/iJB785-Matlab-2016-PNAS), a genome-scale metabolic model of Abiotrophia defectiva ATCC 49176: 268 reactions and 33 genes (part 3 of 3).

- Acidaminococcus_fermentans_DSM_20731_h + Acidaminococcus_fermentans_DSM_20731_pa141 + Acidaminococcus_fermentans_DSM_20731_ctp → Acidaminococcus_fermentans_DSM_20731_ppi + Acidaminococcus_fermentans_DSM_20731_cdpdtdec7eg in the cytosol. CDP-diacylglycerol synthetase (n-C14:1), encoded by g.2555.peg.429.
- Acidaminococcus_fermentans_DSM_20731_cdpdtdec7eg + Acidaminococcus_fermentans_DSM_20731_ser_L → Acidaminococcus_fermentans_DSM_20731_h + Acidaminococcus_fermentans_DSM_20731_cmp + Acidaminococcus_fermentans_DSM_20731_ps141 in the cytosol. Phosphatidylserine syntase (n-C14:1), encoded by g.2555.peg.1825.
- Acidaminococcus_fermentans_DSM_20731_h + Acidaminococcus_fermentans_DSM_20731_pa160 + Acidaminococcus_fermentans_DSM_20731_ctp → Acidaminococcus_fermentans_DSM_20731_ppi + Acidaminococcus_fermentans_DSM_20731_cdpdhdecg in the cytosol. CDP-diacylglycerol synthetase (n-C16:0), encoded by g.2555.peg.429.
- Acidaminococcus_fermentans_DSM_20731_cdpdhdecg + Acidaminococcus_fermentans_DSM_20731_ser_L → Acidaminococcus_fermentans_DSM_20731_h + Acidaminococcus_fermentans_DSM_20731_cmp + Acidaminococcus_fermentans_DSM_20731_ps160 in the cytosol. Phosphatidylserine syntase (n-C16:0), encoded by g.2555.peg.1825.
- Acidaminococcus_fermentans_DSM_20731_h + Acidaminococcus_fermentans_DSM_20731_pa161 + Acidaminococcus_fermentans_DSM_20731_ctp → Acidaminococcus_fermentans_DSM_20731_ppi + Acidaminococcus_fermentans_DSM_20731_cdpdhdec9eg in the cytosol. CDP-diacylglycerol synthetase (n-C16:1), encoded by g.2555.peg.429.
- Acidaminococcus_fermentans_DSM_20731_cdpdhdec9eg + Acidaminococcus_fermentans_DSM_20731_ser_L → Acidaminococcus_fermentans_DSM_20731_h + Acidaminococcus_fermentans_DSM_20731_cmp + Acidaminococcus_fermentans_DSM_20731_ps161 in the cytosol. Phosphatidylserine syntase (n-C16:1), encoded by g.2555.peg.1825.
- Acidaminococcus_fermentans_DSM_20731_h + Acidaminococcus_fermentans_DSM_20731_pa180 + Acidaminococcus_fermentans_DSM_20731_ctp → Acidaminococcus_fermentans_DSM_20731_ppi + Acidaminococcus_fermentans_DSM_20731_cdpdodecg in the cytosol. CDP-diacylglycerol synthetase (n-C18:0), encoded by g.2555.peg.429.
- Acidaminococcus_fermentans_DSM_20731_cdpdodecg + Acidaminococcus_fermentans_DSM_20731_glyc3p → Acidaminococcus_fermentans_DSM_20731_h + Acidaminococcus_fermentans_DSM_20731_cmp + Acidaminococcus_fermentans_DSM_20731_pgp180 in the cytosol. Phosphatidylglycerol synthase (n-C18:0), encoded by unknown gene.
- Acidaminococcus_fermentans_DSM_20731_h + Acidaminococcus_fermentans_DSM_20731_pa181 + Acidaminococcus_fermentans_DSM_20731_ctp → Acidaminococcus_fermentans_DSM_20731_ppi + Acidaminococcus_fermentans_DSM_20731_cdpdodec11eg in the cytosol. CDP-diacylglycerol synthetase (n-C18:1), encoded by g.2555.peg.429.
- Acidaminococcus_fermentans_DSM_20731_cdpdodec11eg + Acidaminococcus_fermentans_DSM_20731_ser_L → Acidaminococcus_fermentans_DSM_20731_h + Acidaminococcus_fermentans_DSM_20731_cmp + Acidaminococcus_fermentans_DSM_20731_ps181 in the cytosol. Phosphatidylserine syntase (n-C18:1), encoded by g.2555.peg.1825.
- Acidaminococcus_fermentans_DSM_20731_h + Acidaminococcus_fermentans_DSM_20731_paai15 + Acidaminococcus_fermentans_DSM_20731_ctp → Acidaminococcus_fermentans_DSM_20731_ppi + Acidaminococcus_fermentans_DSM_20731_cdpdaipdecg in the cytosol. anteisopentadecanoyl-phosphatidate cytidylyltransferase, encoded by g.2555.peg.429.
- Acidaminococcus_fermentans_DSM_20731_cdpdaipdecg + Acidaminococcus_fermentans_DSM_20731_ser_L → Acidaminococcus_fermentans_DSM_20731_h + Acidaminococcus_fermentans_DSM_20731_cmp + Acidaminococcus_fermentans_DSM_20731_psai15 in the cytosol. anteisopentadecanoyl-CDPdiacylglycerol-serine O-phosphatidyltransferase, encoded by g.2555.peg.1825.
- Acidaminococcus_fermentans_DSM_20731_h + Acidaminococcus_fermentans_DSM_20731_paai17 + Acidaminococcus_fermentans_DSM_20731_ctp → Acidaminococcus_fermentans_DSM_20731_ppi + Acidaminococcus_fermentans_DSM_20731_cdpdaihpdecg in the cytosol. anteisoheptadecanoyl-phosphatidate cytidylyltransferase, encoded by g.2555.peg.429.
- Acidaminococcus_fermentans_DSM_20731_cdpdaihpdecg + Acidaminococcus_fermentans_DSM_20731_glyc3p → Acidaminococcus_fermentans_DSM_20731_h + Acidaminococcus_fermentans_DSM_20731_cmp + Acidaminococcus_fermentans_DSM_20731_pgpai17 in the cytosol. anteisoheptadecanoyl-CDPdiacylglycerolsn-glycerol-3-phosphate 3-phosphatidyltransferase, encoded by unknown gene.
- Acidaminococcus_fermentans_DSM_20731_h + Acidaminococcus_fermentans_DSM_20731_pai14 + Acidaminococcus_fermentans_DSM_20731_ctp → Acidaminococcus_fermentans_DSM_20731_ppi + Acidaminococcus_fermentans_DSM_20731_cdpditdecg in the cytosol. isotetradecanoyl-phosphatidate cytidylyltransferase, encoded by g.2555.peg.429.
- Acidaminococcus_fermentans_DSM_20731_cdpditdecg + Acidaminococcus_fermentans_DSM_20731_ser_L → Acidaminococcus_fermentans_DSM_20731_h + Acidaminococcus_fermentans_DSM_20731_cmp + Acidaminococcus_fermentans_DSM_20731_psi14 in the cytosol. isotetradecanoyl-CDPdiacylglycerol-serine O-phosphatidyltransferase, encoded by g.2555.peg.1825.
- Acidaminococcus_fermentans_DSM_20731_h + Acidaminococcus_fermentans_DSM_20731_pai15 + Acidaminococcus_fermentans_DSM_20731_ctp → Acidaminococcus_fermentans_DSM_20731_ppi + Acidaminococcus_fermentans_DSM_20731_cdpdipdecg in the cytosol. isopentadecanoyl-phosphatidate cytidylyltransferase, encoded by g.2555.peg.429.
- Acidaminococcus_fermentans_DSM_20731_cdpdipdecg + Acidaminococcus_fermentans_DSM_20731_ser_L → Acidaminococcus_fermentans_DSM_20731_h + Acidaminococcus_fermentans_DSM_20731_cmp + Acidaminococcus_fermentans_DSM_20731_psi15 in the cytosol. isopentadecanoyl-CDPdiacylglycerol-serine O-phosphatidyltransferase, encoded by g.2555.peg.1825.
- Acidaminococcus_fermentans_DSM_20731_h + Acidaminococcus_fermentans_DSM_20731_pai16 + Acidaminococcus_fermentans_DSM_20731_ctp → Acidaminococcus_fermentans_DSM_20731_ppi + Acidaminococcus_fermentans_DSM_20731_cdpdihdecg in the cytosol. isohexadecanoyl-phosphatidate cytidylyltransferase, encoded by g.2555.peg.429.
- Acidaminococcus_fermentans_DSM_20731_cdpdihdecg + Acidaminococcus_fermentans_DSM_20731_ser_L → Acidaminococcus_fermentans_DSM_20731_h + Acidaminococcus_fermentans_DSM_20731_cmp + Acidaminococcus_fermentans_DSM_20731_psi16 in the cytosol. isohexadecanoyl-CDPdiacylglycerol-serine O-phosphatidyltransferase, encoded by g.2555.peg.1825.
- Acidaminococcus_fermentans_DSM_20731_h + Acidaminococcus_fermentans_DSM_20731_pai17 + Acidaminococcus_fermentans_DSM_20731_ctp → Acidaminococcus_fermentans_DSM_20731_ppi + Acidaminococcus_fermentans_DSM_20731_cdpdihpdecg in the cytosol. isoheptadecanoyl-phosphatidate cytidylyltransferase, encoded by g.2555.peg.429.
- Acidaminococcus_fermentans_DSM_20731_cdpdihpdecg + Acidaminococcus_fermentans_DSM_20731_glyc3p → Acidaminococcus_fermentans_DSM_20731_h + Acidaminococcus_fermentans_DSM_20731_cmp + Acidaminococcus_fermentans_DSM_20731_pgpi17 in the cytosol. isoheptadecanoyl-CDPdiacylglycerolsn-glycerol-3-phosphate 3-phosphatidyltransferase, encoded by unknown gene.
- Acidaminococcus_fermentans_DSM_20731_h + Acidaminococcus_fermentans_DSM_20731_aipdcoa + Acidaminococcus_fermentans_DSM_20731_glyc3p → Acidaminococcus_fermentans_DSM_20731_coa + Acidaminococcus_fermentans_DSM_20731_1aipdecg3p in the cytosol. anteisopentadecanoyl-glycerol-3-phosphate O-acyltransferase, encoded by g.2555.peg.853 and g.2555.peg.746.
- Acidaminococcus_fermentans_DSM_20731_1aipdecg3p + Acidaminococcus_fermentans_DSM_20731_aipdcoa → Acidaminococcus_fermentans_DSM_20731_h + Acidaminococcus_fermentans_DSM_20731_coa + Acidaminococcus_fermentans_DSM_20731_paai15 in the cytosol. anteisopentadecanoyl-1-acylglycerol-3-phosphate O-acyltransferase, encoded by g.2555.peg.932.
- Acidaminococcus_fermentans_DSM_20731_h + Acidaminococcus_fermentans_DSM_20731_itdcoa + Acidaminococcus_fermentans_DSM_20731_glyc3p → Acidaminococcus_fermentans_DSM_20731_coa + Acidaminococcus_fermentans_DSM_20731_1itdecg3p in the cytosol. isotetradecanoyl-glycerol-3-phosphate O-acyltransferase, encoded by g.2555.peg.746 and g.2555.peg.853.
- Acidaminococcus_fermentans_DSM_20731_itdcoa + Acidaminococcus_fermentans_DSM_20731_1itdecg3p → Acidaminococcus_fermentans_DSM_20731_h + Acidaminococcus_fermentans_DSM_20731_coa + Acidaminococcus_fermentans_DSM_20731_pai14 in the cytosol. isotetradecanoyl-1-acylglycerol-3-phosphate O-acyltransferase, encoded by g.2555.peg.932.
- Acidaminococcus_fermentans_DSM_20731_h + Acidaminococcus_fermentans_DSM_20731_ipdcoa + Acidaminococcus_fermentans_DSM_20731_glyc3p → Acidaminococcus_fermentans_DSM_20731_coa + Acidaminococcus_fermentans_DSM_20731_1ipdecg3p in the cytosol. isopentadecanoyl-glycerol-3-phosphate O-acyltransferase, encoded by g.2555.peg.746 and g.2555.peg.853.
- Acidaminococcus_fermentans_DSM_20731_ipdcoa + Acidaminococcus_fermentans_DSM_20731_1ipdecg3p → Acidaminococcus_fermentans_DSM_20731_h + Acidaminococcus_fermentans_DSM_20731_coa + Acidaminococcus_fermentans_DSM_20731_pai15 in the cytosol. isopentadecanoyl-1-acylglycerol-3-phosphate O-acyltransferase, encoded by g.2555.peg.932.
- Acidaminococcus_fermentans_DSM_20731_h + Acidaminococcus_fermentans_DSM_20731_ihdcoa + Acidaminococcus_fermentans_DSM_20731_glyc3p → Acidaminococcus_fermentans_DSM_20731_coa + Acidaminococcus_fermentans_DSM_20731_1ihdecg3p in the cytosol. isohexadecanoyl-glycerol-3-phosphate O-acyltransferase, encoded by g.2555.peg.746 and g.2555.peg.853.
- Acidaminococcus_fermentans_DSM_20731_ihdcoa + Acidaminococcus_fermentans_DSM_20731_1ihdecg3p → Acidaminococcus_fermentans_DSM_20731_h + Acidaminococcus_fermentans_DSM_20731_coa + Acidaminococcus_fermentans_DSM_20731_pai16 in the cytosol. isohexadecanoyl-1-acylglycerol-3-phosphate O-acyltransferase, encoded by g.2555.peg.932.
- Acidaminococcus_fermentans_DSM_20731_nad + Acidaminococcus_fermentans_DSM_20731_glyc3p ⇌ Acidaminococcus_fermentans_DSM_20731_h + Acidaminococcus_fermentans_DSM_20731_nadh + Acidaminococcus_fermentans_DSM_20731_dhap in the cytosol. glycerol-3-phosphate dehydrogenase (NAD), encoded by g.2555.peg.492 or g.2555.peg.492.
- Acidaminococcus_fermentans_DSM_20731_h2o + Acidaminococcus_fermentans_DSM_20731_dhap → Acidaminococcus_fermentans_DSM_20731_pi + Acidaminococcus_fermentans_DSM_20731_dha in the cytosol. alkaline phosphatase, encoded by g.2555.peg.252.
- Acidaminococcus_fermentans_DSM_20731_nadp + Acidaminococcus_fermentans_DSM_20731_glyc3p ⇌ Acidaminococcus_fermentans_DSM_20731_h + Acidaminococcus_fermentans_DSM_20731_nadph + Acidaminococcus_fermentans_DSM_20731_dhap in the cytosol. glycerol-3-phosphate dehydrogenase (NADP), encoded by g.2555.peg.492 or g.2555.peg.492.
- Acidaminococcus_fermentans_DSM_20731_fad + Acidaminococcus_fermentans_DSM_20731_glyc3p ⇌ Acidaminococcus_fermentans_DSM_20731_dhap + Acidaminococcus_fermentans_DSM_20731_fadh2 in the cytosol. glycerol 3 phosphate dehydrogenase FAD, encoded by g.2555.peg.1512.
- Acidaminococcus_fermentans_DSM_20731_h + Acidaminococcus_fermentans_DSM_20731_ctp + Acidaminococcus_fermentans_DSM_20731_ethamp → Acidaminococcus_fermentans_DSM_20731_ppi + Acidaminococcus_fermentans_DSM_20731_cdpea in the cytosol. phosphoethanolamine cytidyltransferase, encoded by g.2555.peg.888.
- Acidaminococcus_fermentans_DSM_20731_h + Acidaminococcus_fermentans_DSM_20731_ps120 → Acidaminococcus_fermentans_DSM_20731_co2 + Acidaminococcus_fermentans_DSM_20731_pe120 in the cytosol. Phosphatidylserine decarboxylase (n-C12:0), encoded by g.2555.peg.1729.
- Acidaminococcus_fermentans_DSM_20731_h + Acidaminococcus_fermentans_DSM_20731_ps140 → Acidaminococcus_fermentans_DSM_20731_co2 + Acidaminococcus_fermentans_DSM_20731_pe140 in the cytosol. Phosphatidylserine decarboxylase (n-C14:0), encoded by g.2555.peg.1729.
- Acidaminococcus_fermentans_DSM_20731_h + Acidaminococcus_fermentans_DSM_20731_ps141 → Acidaminococcus_fermentans_DSM_20731_co2 + Acidaminococcus_fermentans_DSM_20731_pe141 in the cytosol. Phosphatidylserine decarboxylase (n-C14:1), encoded by g.2555.peg.1729.
- Acidaminococcus_fermentans_DSM_20731_h + Acidaminococcus_fermentans_DSM_20731_ps160 → Acidaminococcus_fermentans_DSM_20731_co2 + Acidaminococcus_fermentans_DSM_20731_pe160 in the cytosol. Phosphatidylserine decarboxylase (n-C16:0), encoded by g.2555.peg.1729.
- Acidaminococcus_fermentans_DSM_20731_h + Acidaminococcus_fermentans_DSM_20731_ps161 → Acidaminococcus_fermentans_DSM_20731_co2 + Acidaminococcus_fermentans_DSM_20731_pe161 in the cytosol. Phosphatidylserine decarboxylase (n-C16:1), encoded by g.2555.peg.1729.
- Acidaminococcus_fermentans_DSM_20731_h + Acidaminococcus_fermentans_DSM_20731_ps180 → Acidaminococcus_fermentans_DSM_20731_co2 + Acidaminococcus_fermentans_DSM_20731_pe180 in the cytosol. Phosphatidylserine decarboxylase (n-C18:0), encoded by g.2555.peg.1729.
- Acidaminococcus_fermentans_DSM_20731_h + Acidaminococcus_fermentans_DSM_20731_ps181 → Acidaminococcus_fermentans_DSM_20731_co2 + Acidaminococcus_fermentans_DSM_20731_pe181 in the cytosol. Phosphatidylserine decarboxylase (n-C18:1), encoded by g.2555.peg.1729.
- Acidaminococcus_fermentans_DSM_20731_h + Acidaminococcus_fermentans_DSM_20731_psai15 → Acidaminococcus_fermentans_DSM_20731_co2 + Acidaminococcus_fermentans_DSM_20731_peai15 in the cytosol. anteisopentadecanoyl-phosphatidylserine decarboxylase, encoded by g.2555.peg.1729.
- Acidaminococcus_fermentans_DSM_20731_h + Acidaminococcus_fermentans_DSM_20731_psai17 → Acidaminococcus_fermentans_DSM_20731_co2 + Acidaminococcus_fermentans_DSM_20731_peai17 in the cytosol. anteisoheptadecanoyl-phosphatidylserine decarboxylase, encoded by g.2555.peg.1729.
- Acidaminococcus_fermentans_DSM_20731_h + Acidaminococcus_fermentans_DSM_20731_psi14 → Acidaminococcus_fermentans_DSM_20731_co2 + Acidaminococcus_fermentans_DSM_20731_pei14 in the cytosol. isotetradecanoyl-phosphatidylserine decarboxylase, encoded by g.2555.peg.1729.
- Acidaminococcus_fermentans_DSM_20731_h + Acidaminococcus_fermentans_DSM_20731_psi15 → Acidaminococcus_fermentans_DSM_20731_co2 + Acidaminococcus_fermentans_DSM_20731_pei15 in the cytosol. isopentadecanoyl-phosphatidylserine decarboxylase, encoded by g.2555.peg.1729.
- Acidaminococcus_fermentans_DSM_20731_h + Acidaminococcus_fermentans_DSM_20731_psi16 → Acidaminococcus_fermentans_DSM_20731_co2 + Acidaminococcus_fermentans_DSM_20731_pei16 in the cytosol. isohexadecanoyl-phosphatidylserine decarboxylase, encoded by g.2555.peg.1729.
- Acidaminococcus_fermentans_DSM_20731_h + Acidaminococcus_fermentans_DSM_20731_psi17 → Acidaminococcus_fermentans_DSM_20731_co2 + Acidaminococcus_fermentans_DSM_20731_pei17 in the cytosol. isoheptadecanoyl-phosphatidylserine decarboxylase, encoded by g.2555.peg.1729.
- Acidaminococcus_fermentans_DSM_20731_h2o + Acidaminococcus_fermentans_DSM_20731_pgpi17 → Acidaminococcus_fermentans_DSM_20731_pi + Acidaminococcus_fermentans_DSM_20731_pgi17 in the cytosol. isoheptadecanoyl-Phosphatidylglycerophosphate phosphohydrolase, encoded by g.2555.peg.1457.
- 2 Acidaminococcus_fermentans_DSM_20731_pgi17 ⇌ Acidaminococcus_fermentans_DSM_20731_glyc + Acidaminococcus_fermentans_DSM_20731_clpni17 in the cytosol. isoheptadecanoyl-cardiolipin synthase, encoded by unknown gene.
- 2 Acidaminococcus_fermentans_DSM_20731_pg180 ⇌ Acidaminococcus_fermentans_DSM_20731_glyc + Acidaminococcus_fermentans_DSM_20731_clpn180 in the cytosol. stearoyl-cardiolipin synthase, encoded by unknown gene.
- 2 Acidaminococcus_fermentans_DSM_20731_pgai17 ⇌ Acidaminococcus_fermentans_DSM_20731_glyc + Acidaminococcus_fermentans_DSM_20731_clpnai17 in the cytosol. anteisoheptadecanoyl-cardiolipin synthase, encoded by unknown gene.
- Acidaminococcus_fermentans_DSM_20731_nad + Acidaminococcus_fermentans_DSM_20731_glyc → Acidaminococcus_fermentans_DSM_20731_h + Acidaminococcus_fermentans_DSM_20731_nadh + Acidaminococcus_fermentans_DSM_20731_dha in the cytosol. Glycerol dehydrogenase, encoded by g.2555.peg.1950 or g.2555.peg.1950.
- Acidaminococcus_fermentans_DSM_20731_cdpdihpdecg + Acidaminococcus_fermentans_DSM_20731_ser_L → Acidaminococcus_fermentans_DSM_20731_h + Acidaminococcus_fermentans_DSM_20731_cmp + Acidaminococcus_fermentans_DSM_20731_psi17 in the cytosol. isoheptadecanoyl-CDPdiacylglycerol-serine O-phosphatidyltransferase, encoded by g.2555.peg.1825.
- Acidaminococcus_fermentans_DSM_20731_h2o + Acidaminococcus_fermentans_DSM_20731_pgpai17 → Acidaminococcus_fermentans_DSM_20731_pi + Acidaminococcus_fermentans_DSM_20731_pgai17 in the cytosol. anteisoheptadecanoyl-Phosphatidylglycerophosphate phosphohydrolase, encoded by g.2555.peg.1457.
- Acidaminococcus_fermentans_DSM_20731_cdpdaihpdecg + Acidaminococcus_fermentans_DSM_20731_ser_L → Acidaminococcus_fermentans_DSM_20731_h + Acidaminococcus_fermentans_DSM_20731_cmp + Acidaminococcus_fermentans_DSM_20731_psai17 in the cytosol. anteisoheptadecanoyl-CDPdiacylglycerol-serine O-phosphatidyltransferase, encoded by g.2555.peg.1825.
- Acidaminococcus_fermentans_DSM_20731_h2o + Acidaminococcus_fermentans_DSM_20731_pgp180 → Acidaminococcus_fermentans_DSM_20731_pi + Acidaminococcus_fermentans_DSM_20731_pg180 in the cytosol. phosphatidylglycerol phosphate phosphatase (n-C18:0), encoded by g.2555.peg.1457.
- Acidaminococcus_fermentans_DSM_20731_cdpdodecg + Acidaminococcus_fermentans_DSM_20731_ser_L → Acidaminococcus_fermentans_DSM_20731_h + Acidaminococcus_fermentans_DSM_20731_cmp + Acidaminococcus_fermentans_DSM_20731_ps180 in the cytosol. Phosphatidylserine syntase (n-C18:0), encoded by g.2555.peg.1825.
- Acidaminococcus_fermentans_DSM_20731_stcoa + Acidaminococcus_fermentans_DSM_20731_1odecg3p → Acidaminococcus_fermentans_DSM_20731_coa + Acidaminococcus_fermentans_DSM_20731_pa180 in the cytosol. stearoyl-1-acylglycerol-3-phosphate O-acyltransferase, encoded by g.2555.peg.932.
- Acidaminococcus_fermentans_DSM_20731_pmtcoa + Acidaminococcus_fermentans_DSM_20731_1hdecg3p → Acidaminococcus_fermentans_DSM_20731_coa + Acidaminococcus_fermentans_DSM_20731_pa160 in the cytosol. palmitoyl-1-acylglycerol-3-phosphate O-acyltransferase, encoded by g.2555.peg.932.
- Acidaminococcus_fermentans_DSM_20731_ihpdcoa + Acidaminococcus_fermentans_DSM_20731_1ihpdecg3p → Acidaminococcus_fermentans_DSM_20731_coa + Acidaminococcus_fermentans_DSM_20731_pai17 in the cytosol. isoheptadecanoyl-1-acylglycerol-3-phosphate O-acyltransferase, encoded by g.2555.peg.932.
- Acidaminococcus_fermentans_DSM_20731_ihpdcoa + Acidaminococcus_fermentans_DSM_20731_glyc3p → Acidaminococcus_fermentans_DSM_20731_coa + Acidaminococcus_fermentans_DSM_20731_1ihpdecg3p in the cytosol. isoheptadecanoyl-glycerol-3-phosphate O-acyltransferase, encoded by g.2555.peg.853 and g.2555.peg.746.
- Acidaminococcus_fermentans_DSM_20731_1aihpdecg3p + Acidaminococcus_fermentans_DSM_20731_aihpdcoa → Acidaminococcus_fermentans_DSM_20731_coa + Acidaminococcus_fermentans_DSM_20731_paai17 in the cytosol. anteisoheptadecanoyl-1-acylglycerol-3-phosphate O-acyltransferase, encoded by g.2555.peg.932.
- Acidaminococcus_fermentans_DSM_20731_aihpdcoa + Acidaminococcus_fermentans_DSM_20731_glyc3p → Acidaminococcus_fermentans_DSM_20731_coa + Acidaminococcus_fermentans_DSM_20731_1aihpdecg3p in the cytosol. anteisoheptadecanoyl-glycerol-3-phosphate O-acyltransferase, encoded by g.2555.peg.853 and g.2555.peg.746.
- Acidaminococcus_fermentans_DSM_20731_myrsACP + Acidaminococcus_fermentans_DSM_20731_glyc3p → Acidaminococcus_fermentans_DSM_20731_ACP + Acidaminococcus_fermentans_DSM_20731_1tdecg3p in the cytosol. glycerol-3-phosphate acyltransferase (C14:0), encoded by g.2555.peg.853 and g.2555.peg.746.
- Acidaminococcus_fermentans_DSM_20731_myrsACP + Acidaminococcus_fermentans_DSM_20731_1tdecg3p → Acidaminococcus_fermentans_DSM_20731_ACP + Acidaminococcus_fermentans_DSM_20731_pa140 in the cytosol. 1-tetradecanoyl-sn-glycerol 3-phosphate O-acyltransferase (n-C14:0), encoded by g.2555.peg.932.
- Acidaminococcus_fermentans_DSM_20731_tdeACP + Acidaminococcus_fermentans_DSM_20731_glyc3p → Acidaminococcus_fermentans_DSM_20731_ACP + Acidaminococcus_fermentans_DSM_20731_1tdec7eg3p in the cytosol. glycerol-3-phosphate acyltransferase (C14:1), encoded by g.2555.peg.746 and g.2555.peg.853.
- Acidaminococcus_fermentans_DSM_20731_1tdec7eg3p + Acidaminococcus_fermentans_DSM_20731_tdeACP → Acidaminococcus_fermentans_DSM_20731_ACP + Acidaminococcus_fermentans_DSM_20731_pa141 in the cytosol. 1-tetradec-7-enoyl-sn-glycerol 3-phosphate O-acyltransferase (n-C14:1), encoded by g.2555.peg.932.
- Acidaminococcus_fermentans_DSM_20731_palmACP + Acidaminococcus_fermentans_DSM_20731_glyc3p → Acidaminococcus_fermentans_DSM_20731_ACP + Acidaminococcus_fermentans_DSM_20731_1hdecg3p in the cytosol. glycerol-3-phosphate acyltransferase (C16:0), encoded by g.2555.peg.746 and g.2555.peg.853.
- Acidaminococcus_fermentans_DSM_20731_palmACP + Acidaminococcus_fermentans_DSM_20731_1hdecg3p → Acidaminococcus_fermentans_DSM_20731_ACP + Acidaminococcus_fermentans_DSM_20731_pa160 in the cytosol. 1-hexadecanoyl-sn-glycerol 3-phosphate O-acyltransferase (n-C16:0), encoded by g.2555.peg.932.
- Acidaminococcus_fermentans_DSM_20731_hdeACP + Acidaminococcus_fermentans_DSM_20731_glyc3p → Acidaminococcus_fermentans_DSM_20731_ACP + Acidaminococcus_fermentans_DSM_20731_1hdec9eg3p in the cytosol. glycerol-3-phosphate acyltransferase (C16:1), encoded by g.2555.peg.746 and g.2555.peg.853.
- Acidaminococcus_fermentans_DSM_20731_1hdec9eg3p + Acidaminococcus_fermentans_DSM_20731_hdeACP → Acidaminococcus_fermentans_DSM_20731_ACP + Acidaminococcus_fermentans_DSM_20731_pa161 in the cytosol. 1-hexadec-7-enoyl-sn-glycerol 3-phosphate O-acyltransferase (n-C16:1), encoded by g.2555.peg.932.
- Acidaminococcus_fermentans_DSM_20731_ocdcaACP + Acidaminococcus_fermentans_DSM_20731_glyc3p → Acidaminococcus_fermentans_DSM_20731_ACP + Acidaminococcus_fermentans_DSM_20731_1odecg3p in the cytosol. glycerol-3-phosphate acyltransferase (C18:0), encoded by g.2555.peg.853 and g.2555.peg.746.
- Acidaminococcus_fermentans_DSM_20731_1odecg3p + Acidaminococcus_fermentans_DSM_20731_ocdcaACP → Acidaminococcus_fermentans_DSM_20731_ACP + Acidaminococcus_fermentans_DSM_20731_pa180 in the cytosol. 1-octadecanoyl-sn-glycerol 3-phosphate O-acyltransferase (n-C18:0), encoded by g.2555.peg.932.
- Acidaminococcus_fermentans_DSM_20731_octeACP + Acidaminococcus_fermentans_DSM_20731_glyc3p → Acidaminococcus_fermentans_DSM_20731_ACP + Acidaminococcus_fermentans_DSM_20731_1odec11eg3p in the cytosol. glycerol-3-phosphate acyltransferase (C18:1), encoded by g.2555.peg.746 and g.2555.peg.853.
- Acidaminococcus_fermentans_DSM_20731_1odec11eg3p + Acidaminococcus_fermentans_DSM_20731_octeACP → Acidaminococcus_fermentans_DSM_20731_ACP + Acidaminococcus_fermentans_DSM_20731_pa181 in the cytosol. 1-octadec-7-enoyl-sn-glycerol 3-phosphate O-acyltransferase (n-C18:1), encoded by g.2555.peg.932.
- Acidaminococcus_fermentans_DSM_20731_h2o + Acidaminococcus_fermentans_DSM_20731_pgp120 → Acidaminococcus_fermentans_DSM_20731_pi + Acidaminococcus_fermentans_DSM_20731_pg120 in the cytosol. phosphatidylglycerol phosphate phosphatase (n-C14:0), encoded by g.2555.peg.1457.
- Acidaminococcus_fermentans_DSM_20731_h2o + Acidaminococcus_fermentans_DSM_20731_pgp140 → Acidaminococcus_fermentans_DSM_20731_pi + Acidaminococcus_fermentans_DSM_20731_pg140 in the cytosol. phosphatidylglycerol phosphate phosphatase (n-C14:0), encoded by g.2555.peg.1457.
- Acidaminococcus_fermentans_DSM_20731_h2o + Acidaminococcus_fermentans_DSM_20731_pgp141 → Acidaminococcus_fermentans_DSM_20731_pi + Acidaminococcus_fermentans_DSM_20731_pg141 in the cytosol. phosphatidylglycerol phosphate phosphatase (n-C14:1), encoded by g.2555.peg.1457.
- Acidaminococcus_fermentans_DSM_20731_h2o + Acidaminococcus_fermentans_DSM_20731_pgp160 → Acidaminococcus_fermentans_DSM_20731_pi + Acidaminococcus_fermentans_DSM_20731_pg160 in the cytosol. phosphatidylglycerol phosphate phosphatase (n-C16:0), encoded by g.2555.peg.1457.
- Acidaminococcus_fermentans_DSM_20731_h2o + Acidaminococcus_fermentans_DSM_20731_pgp161 → Acidaminococcus_fermentans_DSM_20731_pi + Acidaminococcus_fermentans_DSM_20731_pg161 in the cytosol. phosphatidylglycerol phosphate phosphatase (n-C16:1), encoded by g.2555.peg.1457.
- Acidaminococcus_fermentans_DSM_20731_h2o + Acidaminococcus_fermentans_DSM_20731_pgp181 → Acidaminococcus_fermentans_DSM_20731_pi + Acidaminococcus_fermentans_DSM_20731_pg181 in the cytosol. phosphatidylglycerol phosphate phosphatase (n-C18:1), encoded by g.2555.peg.1457.
- Acidaminococcus_fermentans_DSM_20731_h2o + Acidaminococcus_fermentans_DSM_20731_pgpai15 → Acidaminococcus_fermentans_DSM_20731_pi + Acidaminococcus_fermentans_DSM_20731_pgai15 in the cytosol. anteisopentadecanoyl-Phosphatidylglycerophosphate phosphohydrolase, encoded by g.2555.peg.1457.
- Acidaminococcus_fermentans_DSM_20731_h2o + Acidaminococcus_fermentans_DSM_20731_pgpi14 → Acidaminococcus_fermentans_DSM_20731_pi + Acidaminococcus_fermentans_DSM_20731_pgi14 in the cytosol. isotetradecanoyl-Phosphatidylglycerophosphate phosphohydrolase, encoded by g.2555.peg.1457.
- Acidaminococcus_fermentans_DSM_20731_h2o + Acidaminococcus_fermentans_DSM_20731_pgpi15 → Acidaminococcus_fermentans_DSM_20731_pi + Acidaminococcus_fermentans_DSM_20731_pgi15 in the cytosol. isopentadecanoyl-Phosphatidylglycerophosphate phosphohydrolase, encoded by g.2555.peg.1457.
- Acidaminococcus_fermentans_DSM_20731_h2o + Acidaminococcus_fermentans_DSM_20731_pgpi16 → Acidaminococcus_fermentans_DSM_20731_pi + Acidaminococcus_fermentans_DSM_20731_pgi16 in the cytosol. isohexadecanoyl-Phosphatidylglycerophosphate phosphohydrolase, encoded by g.2555.peg.1457.
- Acidaminococcus_fermentans_DSM_20731_h2o + Acidaminococcus_fermentans_DSM_20731_ahcys → Acidaminococcus_fermentans_DSM_20731_ade + Acidaminococcus_fermentans_DSM_20731_rhcys in the cytosol. S-adenosylhomocysteine nucleosidase, no gene assigned.

Subsystem: Glycerophospholipid metabolism